One subsystem of NT5037 (franciscozorrilla/melanie_screen_GEMs), a genome-scale metabolic model of an organism or community that the file does not name: 3 reactions and 2 genes.
The model file names no subsystems; reactions are grouped by the subsystem or pathway that their identifiers have in BiGG, VMH, KEGG or MetaCyc, so a group may be only a fragment of its pathway.

1. Dihydropyrimidinase (5,6-dihydrouracil), EC 3.5.2.2
   5,6-dihydrouracil + H2O → H+ + N-Carbamoyl-beta-alanine  (cytosol)
   Genes: NC_014376_1_4184

2. B-ureidopropionase, EC 3.5.1.6
   2 H+ + H2O + N-Carbamoyl-beta-alanine → Beta-Alanine + CO2 + Ammonium  (cytosol)
   Genes: NC_014376_1_1993

3. Dihydrouracil dehydrogenase (NADP), EC 1.3.1.2
   5,6-dihydrouracil + NADP+ ⇌ H+ + NADPH + Uracil  (cytosol)

Genes: NC_014376_1_4184, NC_014376_1_1993

Subsystem: Pyrimidine catabolism